Escherichia_29 (cgj-tang/MAMBO_MCMC_run): Amino sugar and nucleotide sugar metabolism
Organism: Escherichia coli MS 115-1
21 reactions and 20 genes.
The model file names no subsystems; reactions are grouped by the subsystem or pathway that their identifiers have in BiGG, VMH, KEGG or MetaCyc, so a group may be only a fragment of its pathway.

reaction | equation | compartment | EC | gene rule | PMID
rxn01750_c0: CDPglucose 4,6-hydro-lyase | CDP-glucose → H2O + CDP-4-dehydro-6-deoxy-D-glucose | cytosol_0 | 4.2.1.45 | fig|749537.3.peg.2414 | -
rxn01322_c0: N Acetylneuraminate pyruvate lyase N acetyl D mannosamine forming | Neu5Ac ⇌ Pyruvate + N-Acetyl-D-mannosamine | cytosol_0 | 2.7.1.59, 4.1.3.3, 4.2.1.66 | (fig|749537.3.peg.2605) or (fig|749537.3.peg.2605) | -
rxn01951_c0: ATP:N-acyl-D-mannosamine 6-phosphotransferase | ATP + N-Acetyl-D-mannosamine ⇌ ADP + H+ + N-Acetylmannosamine 6-phosphate | cytosol_0 | 2.7.1.60 | fig|749537.3.peg.2602 | -
rxn01506_c0: N-Acetyl-D-glucosamine 6-phosphate 2-epimerase | N-Acetyl-D-glucosamine 6-phosphate ⇌ N-Acetylmannosamine 6-phosphate | cytosol_0 | 5.1.3.9 | fig|749537.3.peg.2603 | -
rxn01287_c0: ATP:L-arabinose 1-phosphotransferase | ATP + L-Arabinose ⇌ ADP + H+ + beta-L-Arabinose 1-phosphate | cytosol_0 | 2.7.1.46 | fig|749537.3.peg.2709 | -
rxn02975_c0: CDP-3,6-dideoxy-D-glucose 2-epimerase | CDPparatose ⇌ CDPtyvelose | cytosol_0 | 5.1.3.10 | fig|749537.3.peg.4863 | -
rxn01505_c0: N-Acetyl-D-glucosamine 1-phosphate 1,6-phosphomutase | N-Acetyl-D-glucosamine 6-phosphate ⇌ N-Acetyl-D-glucosamine1-phosphate | cytosol_0 | 5.4.2.3 | fig|749537.3.peg.1826 | -
rxn00293_c0: UTP:N-acetyl-alpha-D-glucosamine-1-phosphate uridylyltransferase | UTP + N-Acetyl-D-glucosamine1-phosphate ⇌ PPi + UDP-N-acetylglucosamine | cytosol_0 | 2.7.7.23 | ((fig|749537.3.peg.274) and (fig|749537.3.peg.274)) or (fig|749537.3.peg.1026) | -
rxn00292_c0: UDP-N-acetyl-D-glucosamine 2-epimerase | H2O + UDP-N-acetylglucosamine → UDP + N-Acetyl-D-mannosamine | cytosol_0 | 3.2.1.183, 5.1.3.14 | fig|749537.3.peg.4863 | -
rxn00295_c0: UDP-N-acetyl-D-glucosamine 4-epimerase | UDP-N-acetylglucosamine ⇌ UDP-N-acetyl-D-galactosamine | cytosol_0 | 5.1.3.2, 5.1.3.7 | (fig|749537.3.peg.3448) or (fig|749537.3.peg.3448) | -
rxn00297_c0: UDP-N-acetyl-D-glucosamine 2-epimerase | UDP-N-acetylglucosamine ⇌ UDP-N-acetyl-D-mannosamine | cytosol_0 | 5.1.3.14 | fig|749537.3.peg.4863 | -
rxn02377_c0: UDP-N-acetyl-D-mannosamine:NAD+ 1-oxidoreductase | H2O + 2 NAD + UDP-N-acetyl-D-mannosamine ⇌ 2 NADH + 3 H+ + UDP-N-acetyl-D-mannosaminouronate | cytosol_0 | 1.1.1.-, 1.1.1.336 | fig|749537.3.peg.4862 | -
rxn00461_c0: Phosphoenolpyruvate UDP N acetyl D glucosamine 1 carboxyvinyl transferase | UDP-N-acetylglucosamine + Phosphoenolpyruvate ⇌ Phosphate + UDP-N-acetylglucosamine enolpyruvate | cytosol_0 | 2.5.1.7 | fig|749537.3.peg.2571 | -
rxn02285_c0: UDP-N-acetylmuramate:NADP+ oxidoreductase | NADP + UDP-MurNAc ⇌ NADPH + H+ + UDP-N-acetylglucosamine enolpyruvate | cytosol_0 | 1.1.1.158, 1.3.1.98 | fig|749537.3.peg.1578 | -
rxn01484_c0: N-Acetyl-D-glucosamine-6-phosphate amidohydrolase | H2O + N-Acetyl-D-glucosamine 6-phosphate ⇌ Acetate + D-Glucosamine phosphate | cytosol_0 | 3.5.1.25 | fig|749537.3.peg.3985 | -
rxn00552_c0: D glucosamine 6 phosphate aminohydrolase ketol isomerizing | H2O + D-Glucosamine phosphate → NH3 + D-fructose-6-phosphate | cytosol_0 | 3.5.99.6 | fig|749537.3.peg.3984 | -
rxn01439_c0: ATP D glucosamine 6 phosphotransferase | ATP + GLUM ⇌ ADP + H+ + D-Glucosamine phosphate | cytosol_0 | 2.7.1.1, 2.7.1.8 | fig|749537.3.peg.2451 | -
rxn01485_c0: D-Glucosamine 1-phosphate 1,6-phosphomutase | D-Glucosamine1-phosphate ⇌ D-Glucosamine phosphate | cytosol_0 | 5.4.2.10 | fig|749537.3.peg.2557 | -
rxn00215_c0: UDP glucose 4 6 hydro lyase UDP 4 dehydro 6 deoxy D glucose forming | UDP-glucose ⇌ H2O + UDP-4-oxo-6-deoxy-D-glucose | cytosol_0 | 4.2.1.76 | (fig|749537.3.peg.342) or (fig|749537.3.peg.2610) | -
rxn03638_c0: Acetyl-CoA:D-glucosamine-1-phosphate N-acetyltransferase | Acetyl-CoA + D-Glucosamine1-phosphate → CoA + H+ + N-Acetyl-D-glucosamine1-phosphate | cytosol_0 | 2.3.1.157 | (fig|749537.3.peg.274) and (fig|749537.3.peg.274) | -
rxn14342_c0: UDP-N-acetyl-D-glucosaminuronate 4-epimerase | UDP-N-acetyl-D-glucosaminouronate ⇌ UDP-N-acetyl-D-galactosaminuronic acid | cytosol_0 | 5.1.3.- | fig|749537.3.peg.3743 | -

Genes: fig|749537.3.peg.2414, fig|749537.3.peg.2605, fig|749537.3.peg.2709, fig|749537.3.peg.4863, fig|749537.3.peg.3448, fig|749537.3.peg.1826, fig|749537.3.peg.3985, fig|749537.3.peg.4862, fig|749537.3.peg.2602, fig|749537.3.peg.3984, fig|749537.3.peg.342, fig|749537.3.peg.2610, fig|749537.3.peg.2451, fig|749537.3.peg.2603, fig|749537.3.peg.1578, fig|749537.3.peg.2571, fig|749537.3.peg.274, fig|749537.3.peg.2557, fig|749537.3.peg.3743, fig|749537.3.peg.1026